Phenylalanine, tyrosine and tryptophan biosynthesis in Gardnerella vaginalis
Subsystem of 2702.151 (emmamglass/Gardnerella_Pangenome), a genome-scale metabolic model of Gardnerella vaginalis. It holds 14 reactions and 14 genes.
The model file names no subsystems; reactions are grouped by the subsystem or pathway that their identifiers have in BiGG, VMH, KEGG or MetaCyc, so a group may be only a fragment of its pathway.
The model names genes by KEGG entries, such as gva:HMPREF0424_0911. These are probably homologs, not this organism's own genes.

reaction | equation | compartment | EC | gene rule | PMID
Shikimate 5-Dehydrogenase | Shikimate + NADP <-> 3-Dehydroshikimate + NADPH + H+ | cytosol | 1.1.1.25, 1.1.1.282 | gva:HMPREF0424_0911 or ptp:RCA23_c30470 | -
3-DEHYDROQUINATE-DEHYDRATASE-RXN | 5-Dehydroquinate <-> H2O + 3-Dehydroshikimate | cytosol | 4.2.1.10 | gva:HMPREF0424_0381 | -
ANPRT | Anthranilate + PRPP -> N-5-phosphoribosyl-anthranilate + PPi + H+ | cytosol | 2.4.2.18 | daa:AKL17_1428 | -
(1S,2R)-1-C-(Indol-3-Yl)Glycerol 3-Phosphate D-Glyceraldehyde-3-Phosphate-Lyase | Indoleglycerol phosphate <-> indol + Glyceraldehyde3-phosphate | cytosol | 4.1.2.8, 4.2.1.20 | gva:HMPREF0424_1349 | -
L-Serine hydro-lyase (adding indoleglycerol-phosphate) | L-Serine + indol -> H2O + L-Tryptophan | cytosol | 4.2.1.122, 4.2.1.20 | gva:HMPREF0424_1349 | -
L-Arogenate hydro-lyase (decarboxylating) | Pretyrosine + H+ -> H2O + CO2 + L-Phenylalanine | cytosol | 4.2.1.51, 4.2.1.91 | vfi:VF_1270 or bbay:A4V04_08065 or gva:HMPREF0424_0482 | -
ATP:shikimate 3-phosphotransferase | ATP + Shikimate <-> 3-phosphoshikimate + ADP + H+ | cytosol | 2.7.1.71 | gva:HMPREF0424_0380 | -
3-Phosphoshikimate 1-Carboxyvinyltransferase | Phosphoenolpyruvate + 3-phosphoshikimate -> Phosphate + 5-O--1-Carboxyvinyl-3-phosphoshikimate | cytosol | 2.5.1.19 | gva:HMPREF0424_0622 | -
Chorismate Synthase | 5-O--1-Carboxyvinyl-3-phosphoshikimate -> Phosphate + Chorismate | cytosol | 4.2.3.5 | gva:HMPREF0424_0379 | -
Chorismate Mutase | Chorismate -> Prephenate | cytosol | 5.4.99.5 | gva:HMPREF0424_0113 or gva:HMPREF0424_0482 | -
Prephenate Dehydrogenase | Prephenate + NAD -> p-hydroxyphenylpyruvate + NADH + CO2 | cytosol | 1.3.1.12 | gva:HMPREF0424_0483 | -
Prephenate Dehydratase | H+ + Prephenate -> H2O + CO2 + Phenylpyruvate | cytosol | 4.2.1.51, 4.2.1.91 | vfi:VF_1270 or bbay:A4V04_08065 or gva:HMPREF0424_0482 | -
Dahpsyn-Rxn.N | H2O + Phosphoenolpyruvate + D-Erythrose4-phosphate -> Phosphate + DAHP | cytosol | 2.5.1.54, 4.1.2.15 | gva:HMPREF0424_0218 | -
3-Dehydroquinate-Synthase-Rxn.D | DAHP -> Phosphate + 5-Dehydroquinate | cytosol | 4.2.3.4 | gva:HMPREF0424_0380 | -